OptFlux repository model iCG230: Histidine Metabolism
Organism: an organism that the file does not name
10 reactions and 9 genes.

1. phosphoribosylpyrophosphate synthetase (PRPPS), EC 2.7.6.1
   ATP_C10H12N5O13P3 + alpha-D-Ribose 5-phosphate_C5H9O8P -> AMP_C10H12N5O7P + H+_H + 5-Phospho-alpha-D-ribose 1-diphosphate_C5H8O14P3  (cytosol)
   Genes: BPLAN_142
   Evidence: PMID 19880743

2. ATP phosphoribosyltransferase (ATPPRT), EC 2.4.2.17
   ATP_C10H12N5O13P3 + 5-Phospho-alpha-D-ribose 1-diphosphate_C5H8O14P3 -> Diphosphate_HO7P2 + 1-(5-Phosphoribosyl)-ATP  (cytosol)
   Genes: BPLAN_207
   Evidence: PMID 19880743

3. phosphoribosyl-ATP pyrophosphatase (PRATPP), EC 3.6.1.31
   H2O_H2O + 1-(5-Phosphoribosyl)-ATP -> H+_H + Diphosphate_HO7P2 + 1-(5-Phosphoribosyl)-AMP  (cytosol)
   Genes: BPLAN_200
   Evidence: PMID 19880743

4. phosphoribosyl-AMP cyclohydrolase (PRAMPC), EC 3.5.4.19
   H2O_H2O + 1-(5-Phosphoribosyl)-AMP -> 1-(5-Phosphoribosyl)-5-[(5-phosphoribosylamino)methylideneamino]imidazole-4-carboxamide  (cytosol)
   Genes: BPLAN_200
   Evidence: PMID 19880743

5. _1-(5-phosphoribosyl)-5-[(5-phosphoribosylamino)methylideneamino)imidazole-4-carboxamide isomerase (irreversible) (PRMICIi), EC 5.3.1.16
   1-(5-Phosphoribosyl)-5-[(5-phosphoribosylamino)methylideneamino]imidazole-4-carboxamide -> 5-[(5-phospho-1-deoxyribulos-1-ylamino)methylideneamino]-1-(5-phosphoribosyl)imidazole-4-carboxamide  (cytosol)
   Genes: BPLAN_202
   Evidence: PMID 19880743

6. Imidazole-glycerol-3-phosphate synthase (IG3PS), EC 2.4.2.-, 4.1.3.-, 4.3.2.
   L-Glutamine_C5H10N2O3 + 5-[(5-phospho-1-deoxyribulos-1-ylamino)methylideneamino]-1-(5-phosphoribosyl)imidazole-4-carboxamide -> 5-Amino-1-(5-Phospho-D-ribosyl)imidazole-4-carboxamide + D-erythro-1-(Imidazol-4-yl)glycerol 3-phosphate_C6H9N2O6P + L-Glutamate_C5H8NO4 + H+_H  (cytosol)
   Genes: BPLAN_203 and BPLAN_201
   Evidence: PMID 19880743

7. imidazoleglycerol-phosphate dehydratase (IGPDH), EC 4.2.1.19
   D-erythro-1-(Imidazol-4-yl)glycerol 3-phosphate_C6H9N2O6P -> H2O_H2O + 3-(Imidazol-4-yl)-2-oxopropyl phosphate_C6H7N2O5P  (cytosol)
   Genes: BPLAN_204
   Evidence: PMID 19880743

8. histidinol dehydrogenase (HISTD), EC 1.1.1.23
   H2O_H2O + L-Histidinol_C6H12N3O + 2 Nicotinamide adenine dinucleotide_C21H26N7O14P2 -> 3 H+_H + L-Histidine_C6H9N3O2 + 2 Nicotinamide adenine dinucleotide - reduced_C21H27N7O14P2  (cytosol)
   Genes: BPLAN_206
   Evidence: PMID 19880743

9. histidinol-phosphatase (HISTP), EC 3.1.3.15
   H2O_H2O + L-Histidinol phosphate_C6H11N3O4P -> L-Histidinol_C6H12N3O + Phosphate_HO4P  (cytosol)
   Genes: BPLAN_204
   Evidence: PMID 19880743

10. histidinol-phosphate transaminase (HSTPT), EC 2.6.1.9
   L-Glutamate_C5H8NO4 + 3-(Imidazol-4-yl)-2-oxopropyl phosphate_C6H7N2O5P <-> 2-Oxoglutarate + L-Histidinol phosphate_C6H11N3O4P  (cytosol)
   Genes: BPLAN_205
   Evidence: PMID 19880743